One subsystem of SRR9206453.asm1 (Gibbons-Lab/2021_microbiome_course_data), a genome-scale metabolic model of an organism or community that the file does not name: 3 reactions and 2 genes.
The model file names no subsystems; reactions are grouped by the subsystem or pathway that their identifiers have in BiGG, VMH, KEGG or MetaCyc, so a group may be only a fragment of its pathway.

reaction | equation | compartment | EC | gene rule | PMID
Branched-chain-amino-acid transaminase | (S)-3-Methyl-2-oxopentanoate + L-Glutamate <=> 2-Oxoglutarate + L-Isoleucine | cytosol | - | k141_36_87 | -
OIVD2E | (S)-3-Methyl-2-oxopentanoate + CoA + 4 H+ + NAD+ => CO2 + 2-methylbutanoyl-CoA + NADH | cytosol | - | - | -
VOR2bE | 3-Methyl-2-oxobutanoate + CoA + Oxidized ferredoxin => CO2 + Reduced ferredoxin + H+ + Isobutyryl-CoA | cytosol | - | k141_57_156 | -

Subsystem: Stickland Reaction